Cofactor and Prosthetic Group Biosynthesis in Chitinophaga pinensis DSM 2588
Subsystem of KBase model GCF_000024005.1, a genome-scale metabolic model of Chitinophaga pinensis DSM 2588. It holds 5 reactions and 9 genes.
The model file names no subsystems; reactions are grouped by the subsystem or pathway that their identifiers have in BiGG, VMH, KEGG or MetaCyc, so a group may be only a fragment of its pathway.

- S-Adenosyl-L-methionine + S + Dethiobiotin → L-Methionine + H+ + BIOT + 5'-Deoxyadenosine in the cytosol. Biotin synthase (EC 2.8.1.6), encoded by CPIN_RS22925.
- NADH + H+ + 2-C-methyl-D-erythritol2-4-cyclodiphosphate → H2O + NAD + 1-Hydroxy-2-methyl-2-butenyl 4-diphosphate in the cytosol. 2C-methyl-D-erythritol 2,4 cyclodiphosphate dehydratase, encoded by CPIN_RS04450.
- ATP + L-Tyrosine + L-Cysteine + 1-deoxy-D-xylulose5-phosphate → H2O + CO2 + PPi + AMP + L-Alanine + 2 H+ + 4-Methyl-5--2-phosphoethyl-thiazole + 4-Hydroxy-benzylalcohol in the cytosol. thiazole phosphate synthesis, encoded by CPIN_RS22525 and CPIN_RS09280 and CPIN_RS29400 and CPIN_RS28125 and CPIN_RS01055 and CPIN_RS03080.
- S-Adenosyl-L-methionine + 2 H+ + Cobalt-precorrin 2 ⇌ S-Adenosyl-homocysteine + Cobalt-precorrin 3 in the cytosol. Cobalt-precorrin-2 C(20)-methyltransferase (EC 2.1.1.151), encoded by CPIN_RS22195.
- S-Adenosyl-L-methionine + 2-Demethylmenaquinone 8 → S-Adenosyl-homocysteine + H+ + Menaquinone 8 in the cytosol. S-adenosylmethione:2-demethylmenaquinone methyltransferase, no gene assigned.

Genes: CPIN_RS22925, CPIN_RS04450, CPIN_RS22525, CPIN_RS09280, CPIN_RS29400, CPIN_RS28125, CPIN_RS01055, CPIN_RS03080, CPIN_RS22195